Aminoacyl-tRNA biosynthesis - Amycolatopsis sp. BJA-103
KEGG pathway amyb00970
Organism: Amycolatopsis sp. BJA-103 (Prokaryotes > Bacteria > Actinomycetota > Amycolatopsis)
Derived from the reference map by orthology, which does not show that the pathway is active here.
Class: Genetic Information Processing > Translation

Reactions:
  L-Tyrosine => L-Tyrosyl-tRNA(Tyr). ATP + L-Tyrosine + tRNA(Tyr) <=> AMP + Diphosphate + L-Tyrosyl-tRNA(Tyr) (R02918, EC 6.1.1.1). Catalysed by tyrosyl-tRNA synthetase: BKN51_17670.
  L-Alanine => L-Alanyl-tRNA. ATP + L-Alanine + tRNA(Ala) <=> AMP + Diphosphate + L-Alanyl-tRNA (R03038, EC 6.1.1.7). Catalysed by alanyl-tRNA synthetase: BKN51_06135.
  L-Arginine => L-Arginyl-tRNA(Arg). ATP + L-Arginine + tRNA(Arg) <=> AMP + Diphosphate + L-Arginyl-tRNA(Arg) (R03646, EC 6.1.1.19). Catalysed by arginyl-tRNA synthetase: BKN51_02200, BKN51_26395.
  L-Aspartate => L-Aspartyl-tRNA(Asn). ATP + L-Aspartate + tRNA(Asn) <=> AMP + Diphosphate + L-Aspartyl-tRNA(Asn) (R03647, EC 6.1.1.23). Catalysed by nondiscriminating aspartyl-tRNA synthetase: BKN51_23855.
  L-Asparaginyl-tRNA(Asn) => L-Aspartyl-tRNA(Asn). L-Asparaginyl-tRNA(Asn) + L-Glutamate + Orthophosphate + ADP <=> L-Aspartyl-tRNA(Asn) + L-Glutamine + ATP + H2O (R04212, EC 6.3.5.6). Catalysed by aspartyl-tRNA(Asn)/glutamyl-tRNA(Gln) amidotransferase subunit A: BKN51_24765, BKN51_26785, BKN51_34360; aspartyl-tRNA(Asn)/glutamyl-tRNA(Gln) amidotransferase subunit B: BKN51_24760; aspartyl-tRNA(Asn)/glutamyl-tRNA(Gln) amidotransferase subunit C: BKN51_24770.
  L-Cysteine => L-Cysteinyl-tRNA(Cys). ATP + L-Cysteine + tRNA(Cys) <=> AMP + Diphosphate + L-Cysteinyl-tRNA(Cys) (R03650, EC 6.1.1.16). Catalysed by cysteinyl-tRNA synthetase: BKN51_30645.
  Glutaminyl-tRNA => L-Glutamyl-tRNA(Gln). Glutaminyl-tRNA + L-Glutamate + Orthophosphate + ADP <=> L-Glutamyl-tRNA(Gln) + L-Glutamine + ATP + H2O (R03905, EC 6.3.5.7). Catalysed by aspartyl-tRNA(Asn)/glutamyl-tRNA(Gln) amidotransferase subunit A: BKN51_24765, BKN51_26785, BKN51_34360; aspartyl-tRNA(Asn)/glutamyl-tRNA(Gln) amidotransferase subunit B: BKN51_24760; aspartyl-tRNA(Asn)/glutamyl-tRNA(Gln) amidotransferase subunit C: BKN51_24770.
  Glycine => Glycyl-tRNA(Gly). ATP + Glycine + tRNA(Gly) <=> AMP + Diphosphate + Glycyl-tRNA(Gly) (R03654, EC 6.1.1.14). Catalysed by glycyl-tRNA synthetase: BKN51_02655.
  L-Histidine => L-Histidyl-tRNA(His). ATP + L-Histidine + tRNA(His) <=> AMP + Diphosphate + L-Histidyl-tRNA(His) (R03655, EC 6.1.1.21). Catalysed by histidyl-tRNA synthetase: BKN51_38590.
  L-Isoleucine => L-Isoleucyl-tRNA(Ile). ATP + L-Isoleucine + tRNA(Ile) <=> AMP + Diphosphate + L-Isoleucyl-tRNA(Ile) (R03656, EC 6.1.1.5). Catalysed by isoleucyl-tRNA synthetase: BKN51_21470.
  L-Leucine => L-Leucyl-tRNA. ATP + L-Leucine + tRNA(Leu) <=> AMP + Diphosphate + L-Leucyl-tRNA (R03657, EC 6.1.1.4). Catalysed by leucyl-tRNA synthetase: BKN51_33810.
  L-Lysine => L-Lysyl-tRNA. ATP + L-Lysine + tRNA(Lys) <=> AMP + Diphosphate + L-Lysyl-tRNA (R03658, EC 6.1.1.6). Catalysed by lysyl-tRNA synthetase, class II: BKN51_30900, BKN51_35565, BKN51_40100.
  L-Methionine => L-Methionyl-tRNA. ATP + L-Methionine + tRNA(Met) <=> AMP + Diphosphate + L-Methionyl-tRNA (R03659, EC 6.1.1.10). Catalysed by methionyl-tRNA synthetase: BKN51_19430, BKN51_28430.
  L-Methionyl-tRNA + 10-Formyltetrahydrofolate <=> Tetrahydrofolate + N-Formylmethionyl-tRNA (R03940, EC 2.1.2.9). Catalysed by methionyl-tRNA formyltransferase: BKN51_10840, BKN51_06390.
  L-Phenylalanine => L-Phenylalanyl-tRNA(Phe). ATP + L-Phenylalanine + tRNA(Phe) <=> AMP + Diphosphate + L-Phenylalanyl-tRNA(Phe) (R03660, EC 6.1.1.20). Catalysed by phenylalanyl-tRNA synthetase alpha chain: BKN51_17775; phenylalanyl-tRNA synthetase beta chain: BKN51_17770.
  L-Proline => L-Prolyl-tRNA(Pro). ATP + L-Proline + tRNA(Pro) <=> AMP + Diphosphate + L-Prolyl-tRNA(Pro) (R03661, EC 6.1.1.15). Catalysed by prolyl-tRNA synthetase: BKN51_22695.
  L-Serine => L-Seryl-tRNA(Ser). ATP + L-Serine + tRNA(Ser) <=> AMP + Diphosphate + L-Seryl-tRNA(Ser) (R03662, EC 6.1.1.11). Catalysed by seryl-tRNA synthetase: BKN51_35010.
  L-Threonine => L-Threonyl-tRNA(Thr). ATP + L-Threonine + tRNA(Thr) <=> AMP + Diphosphate + L-Threonyl-tRNA(Thr) (R03663, EC 6.1.1.3). Catalysed by threonyl-tRNA synthetase: BKN51_09575.
  L-Tryptophan => L-Tryptophanyl-tRNA(Trp). ATP + L-Tryptophan + tRNA(Trp) <=> AMP + Diphosphate + L-Tryptophanyl-tRNA(Trp) (R03664, EC 6.1.1.2). Catalysed by tryptophanyl-tRNA synthetase: BKN51_27485, BKN51_38355.
  L-Valine => L-Valyl-tRNA(Val). ATP + L-Valine + tRNA(Val) <=> AMP + Diphosphate + L-Valyl-tRNA(Val) (R03665, EC 6.1.1.9). Catalysed by valyl-tRNA synthetase: BKN51_02065.
  L-Aspartate => L-Aspartyl-tRNA(Asp). tRNA(Asp) + L-Aspartate + ATP <=> L-Aspartyl-tRNA(Asp) + Diphosphate + AMP (R05577, EC 6.1.1.12, 6.1.1.23). Catalysed by aspartyl-tRNA synthetase: BKN51_06030; nondiscriminating aspartyl-tRNA synthetase: BKN51_23855.
  L-Glutamate => L-Glutamyl-tRNA(Glu). tRNA(Glu) + L-Glutamate + ATP <=> L-Glutamyl-tRNA(Glu) + Diphosphate + AMP (R05578, EC 6.1.1.17). Catalysed by glutamyl-tRNA synthetase: BKN51_18445.
  L-Serine => L-Seryl-tRNA(Sec). ATP + L-Serine + tRNA(Sec) <=> AMP + Diphosphate + L-Seryl-tRNA(Sec) (R08218, EC 6.1.1.11). Catalysed by seryl-tRNA synthetase: BKN51_35010.

Other genes on the map:
  BKN51_28620: tRNA-Ala [K14218]
  BKN51_34060: tRNA-Ala [K14218]
  BKN51_41910: tRNA-Ala [K14218]
  BKN51_04295: tRNA-Arg [K14219]
  BKN51_01670: tRNA-Arg [K14219]
  BKN51_26425: tRNA-Arg [K14219]
  BKN51_35575: tRNA-Arg [K14219]
  BKN51_28835: tRNA-Arg [K14219]
  BKN51_25385: tRNA-Arg [K14219]
  BKN51_02735: tRNA-Asn [K14220]
  BKN51_36160: tRNA-Asp [K14221]
  BKN51_09545: tRNA-Cys [K14222]
  BKN51_24600: tRNA-Gln [K14223]
  BKN51_28335: tRNA-Gln [K14223]
  BKN51_12880: tRNA-Gln [K14223]
  BKN51_24595: tRNA-Glu [K14224]
  BKN51_36155: tRNA-Glu [K14224]
  BKN51_01865: tRNA-Gly [K14225]
  BKN51_09550: tRNA-Gly [K14225]
  BKN51_32940: tRNA-Gly [K14225]
  BKN51_34660: tRNA-Gly [K14225]
  BKN51_25330: tRNA-His [K14226]
  BKN51_34050: tRNA-Ile [K14227]
  BKN51_21040: tRNA-Leu [K14228]
  BKN51_28110: tRNA-Leu [K14228]
  BKN51_15965: tRNA-Leu [K14228]
  BKN51_34280: tRNA-Leu [K14228]
  BKN51_25740: tRNA-Leu [K14228]
  BKN51_12885: tRNA-Leu [K14228]
  BKN51_25345: tRNA-Lys [K14229]
  BKN51_35930: tRNA-Lys [K14229]
  BKN51_40290: tRNA-Met [K14230]
  BKN51_40305: tRNA-Met [K14230]
  BKN51_37245: tRNA-Met [K14230]
  BKN51_03175: tRNA-Met [K14230]
  BKN51_36165: tRNA-Phe [K14231]
  BKN51_31475: tRNA-Pro [K14232]
  BKN51_01860: tRNA-Pro [K14232]
  BKN51_10770: tRNA-Pro [K14232]
  BKN51_31850: tRNA-Ser [K14233]
  BKN51_31900: tRNA-Ser [K14233]
  BKN51_35400: tRNA-Ser [K14233]
  BKN51_35570: tRNA-Ser [K14233]
  BKN51_31090: tRNA-Thr [K14234]
  BKN51_30550: tRNA-Thr [K14234]
  BKN51_37240: tRNA-Thr [K14234]
  BKN51_37285: tRNA-Trp [K14235]
  BKN51_37150: tRNA-Tyr [K14236]
  BKN51_09560: tRNA-Val [K14237]
  BKN51_09540: tRNA-Val [K14237]
  BKN51_16490: tRNA-Val [K14237]
  BKN51_22510: tRNA-Val [K14237]
  BKN51_16485: tRNA-Val [K14237]
